Staphylococcus aureus subsp. aureus MRSA252 SEED model (ModelSEED/ProjectNotebooks): Isoleucine degradation
Organism: Staphylococcus aureus subsp. aureus MRSA252
8 reactions and 11 genes.

- 2-Oxoglutarate + L-Isoleucine <-> L-Glutamate + 3MOP in the cytosol. L-Isoleucine:2-oxoglutarate aminotransferase (EC 2.6.1.42), encoded by peg.531.
- TPP + H+ + 3MOP -> CO2 + 2-Methyl-1-hydroxybutyl-TPP in the cytosol. rxn07434 (EC 1.2.4.4), encoded by peg.1508 and peg.1509 and peg.1508.
- Lipoamide + 2-Methyl-1-hydroxybutyl-TPP <-> TPP + S-(2-Methylbutanoyl)-dihydrolipoamide-E in the cytosol. rxn07435 (EC 1.2.4.4), encoded by peg.1508 and peg.1509 and peg.1508.
- Dihydrolipoamide + 2-Methylbutyryl-CoA <-> CoA + S-(2-Methylbutanoyl)-dihydrolipoamide-E in the cytosol. (S)-2-methylbutanoyl-CoA:enzyme N6-(dihydrolipoyl)lysine (EC 2.3.1.168), encoded by peg.1507.
- NAD + 2-methyl-3-hydroxy-butyryl-CoA <-> NADH + H+ + 2-Methylacetoacetyl-CoA in the cytosol. (2S,3S)-3-hydroxy-2-methylbutanoyl-CoA:NAD+ oxidoreductase (EC 1.1.1.35), encoded by (peg.2304) or (peg.212).
- Acetyl-CoA + Propionyl-CoA <-> CoA + 2-Methylacetoacetyl-CoA in the cytosol. Propanoyl-CoA:acetyl-CoA C-acyltransferase (EC 2.3.1.16), encoded by (peg.331) or (peg.211) or (peg.552).
- 2-methyl-3-hydroxy-butyryl-CoA <-> H2O + Tiglyl-CoA in the cytosol. (2S,3S)-3-Hydroxy-2-methylbutanoyl-CoA hydro-liase (EC 4.2.1.17), encoded by peg.212.
- O2 + 2 2-Methylbutyryl-CoA -> 2 H2O + 2 Tiglyl-CoA in the cytosol. (S)-2-methylbutanoyl-CoA:oxygen 2,3-oxidoreductase (EC 1.3.99.2), encoded by (peg.164) or (peg.2241).

Genes: peg.531, peg.2304, peg.212, peg.331, peg.211, peg.552, peg.1508, peg.1509, peg.1507, peg.164, peg.2241